ELEG2014-04.16 (ImNotaGit/MTA): molybdenum cofactor biosynthesis
Organism: an organism or community that the file does not name
10 reactions and 6 genes.

1. cyclic pyranopterin monophosphate synthase, EC 4.1.99.18
   GTP → cyclic pyranopterin monophosphate + diphosphate  (mitochondrion)
   Genes: F49E2.1
   Note: Synonyms: MOCS1A, MoaA, MoaC, molybdenum cofactor biosynthesis protein 1
proteins: MONOMER909-399
citations:

2. cyclic pyranopterin monophosphate synthase, EC 4.1.99.18
   GTP → cyclic pyranopterin monophosphate + diphosphate  (cytosol)
   Genes: (F49E2.1) or (F49H6.5)
   Note: Synonyms: MOCS1A, MoaA, MoaC, molybdenum cofactor biosynthesis protein 1
proteins: MONOMER909-399, F49H6.5
citations:

3. molybdopterin synthase, EC 2.8.1.12
   H2O + cyclic pyranopterin monophosphate + 2 a thiocarboxylated small subunit of molybdopterin synthase → molybdopterin + 2 a small subunit of molybdopterin synthase  (cytosol)
   Genes: K10D2.7 and T27A3.6
   Note: Synonyms: MPT synthase
proteins: K10D2.7, T27A3.6
citations:

4. molybdopterin-synthase adenylyltransferase, EC 2.7.7.80
   ATP + a small subunit of molybdopterin synthase → diphosphate + a carboxy-adenylated small subunit of molybdopterin synthase  (cytosol)
   Genes: F42G8.6
   Note: Synonyms: MoeB, adenylyltransferase and sulfurtransferase MOCS3
proteins: F42G8.6
citations:

5. molybdopterin synthase sulfurtransferase, EC 2.8.1.11
   an [L-cysteine desulfurase]-S-sulfanyl-L-cysteine + a carboxy-adenylated small subunit of molybdopterin synthase → AMP + an L-cysteine desulfurase + a thiocarboxylated small subunit of molybdopterin synthase  (cytosol)
   Note: Synonyms: adenylyltransferase and sulfurtransferase MOCS3, Cnx5 (gene name), molybdopterin synthase sulfurylase
citations:

6. molybdopterin adenylyltransferase, EC 2.7.7.75
   2 H+ + ATP + molybdopterin → adenylyl-molybdopterin + diphosphate  (cytosol)
   Genes: moc-1
   Note: Synonyms: MogA, Cnx1 (ambiguous)
proteins: T06H11.4
citations:

7. molybdopterin molybdotransferase, EC 2.10.1.1
   adenylyl-molybdopterin + molybdate → molybdenum cofactor + H2O + AMP  (cytosol)
   Genes: moc-1
   Note: Synonyms: MoeA, Cnx1 (ambiguous)
proteins: T06H11.4
citations:

8. molybdopterin adenylyltransferase, EC 2.7.7.75
   2 H+ + ATP + molybdopterin → adenylyl-molybdopterin + diphosphate  (nucleus)
   Genes: moc-1
   Note: Synonyms: MogA, Cnx1 (ambiguous)
proteins: T06H11.4
citations:

9. molybdopterin molybdotransferase, EC 2.10.1.1
   adenylyl-molybdopterin + molybdate → molybdenum cofactor + H2O + AMP  (nucleus)
   Genes: moc-1
   Note: Synonyms: MoeA, Cnx1 (ambiguous)
proteins: T06H11.4
citations:

10. molybdopterin-synthase adenylyltransferase, EC 2.7.7.80
   ATP + a small subunit of molybdopterin synthase → diphosphate + a carboxy-adenylated small subunit of molybdopterin synthase  (nucleus)
   Genes: F42G8.6
   Note: Synonyms: MoeB, adenylyltransferase and sulfurtransferase MOCS3
proteins: F42G8.6
citations:

Genes: F49E2.1, F49H6.5, moc-1, K10D2.7, T27A3.6, F42G8.6